A KEGG organism pathway
Organism: Rhodococcus sp. JS3073 (Prokaryotes > Bacteria > Actinomycetota > Rhodococcus)
Derived from the reference map by orthology, which does not show that the pathway is active here.
Only part of this genome's gene assignments is listed here.

Interactions and regulation (reference wiring, genes placed by orthology):
Key: -> activation, -| inhibition, => induced expression, =| repressed expression, --- binding, -+- dissociation, ..> indirect effect, -/- lost interaction, ... state change.
CO is linked to OYT95_43380 [devS] (relation type not given)
Nitric oxide is linked to OYT95_43380 [devS] (relation type not given)
mtrB -> mtrA (phosphorylation)
mtrA => dnaA

Genes:
cydB (OYT95_12410): cytochrome bd ubiquinol oxidase subunit II [K00426; EC 7.1.1.7]
OYT95_05980: acetyl-CoA C-acetyltransferase [K00626; EC 2.3.1.9]
OYT95_07440: acetyl-CoA C-acetyltransferase [K00626; EC 2.3.1.9]
OYT95_08170: acetyl-CoA C-acetyltransferase [K00626; EC 2.3.1.9]
OYT95_10250: acetyl-CoA C-acetyltransferase [K00626; EC 2.3.1.9]
OYT95_10615: acetyl-CoA C-acetyltransferase [K00626; EC 2.3.1.9]
OYT95_13335: acetyl-CoA C-acetyltransferase [K00626; EC 2.3.1.9]
OYT95_16050: acetyl-CoA C-acetyltransferase [K00626; EC 2.3.1.9]
OYT95_17710: acetyl-CoA C-acetyltransferase [K00626; EC 2.3.1.9]
OYT95_20295: acetyl-CoA C-acetyltransferase [K00626; EC 2.3.1.9]
OYT95_21020: acetyl-CoA C-acetyltransferase [K00626; EC 2.3.1.9]
OYT95_22895: acetyl-CoA C-acetyltransferase [K00626; EC 2.3.1.9]
OYT95_22905: acetyl-CoA C-acetyltransferase [K00626; EC 2.3.1.9]
OYT95_25950: acetyl-CoA C-acetyltransferase [K00626; EC 2.3.1.9]
OYT95_29335: acetyl-CoA C-acetyltransferase [K00626; EC 2.3.1.9]
OYT95_30520: acetyl-CoA C-acetyltransferase [K00626; EC 2.3.1.9]
OYT95_31380: acetyl-CoA C-acetyltransferase [K00626; EC 2.3.1.9]
OYT95_32085: acetyl-CoA C-acetyltransferase [K00626; EC 2.3.1.9]
OYT95_34845: acetyl-CoA C-acetyltransferase [K00626; EC 2.3.1.9]
OYT95_39290: acetyl-CoA C-acetyltransferase [K00626; EC 2.3.1.9]
OYT95_41560: acetyl-CoA C-acetyltransferase [K00626; EC 2.3.1.9]
OYT95_41885: acetyl-CoA C-acetyltransferase [K00626; EC 2.3.1.9]
OYT95_03825: [protein-PII] uridylyltransferase [K00990; EC 2.7.7.59]
glsA (OYT95_02600): glutaminase [K01425; EC 3.5.1.2]
glsA (OYT95_38510): glutaminase [K01425; EC 3.5.1.2]
kdpA (OYT95_32640): potassium-transporting ATPase potassium-binding subunit [K01546]
kdpB (OYT95_32645): potassium-transporting ATPase ATP-binding subunit [K01547; EC 7.2.2.6]
OYT95_30140: glutamine synthetase family protein [K01915; EC 6.3.1.2]
glnA (OYT95_33050): type I glutamate--ammonia ligase [K01915; EC 6.3.1.2]
pstS (OYT95_12345): phosphate transport system substrate-binding protein [K02040]
dnaA (OYT95_19100): chromosomal replication initiator protein [K02313]
OYT95_06670: trypsin-like peptidase domain-containing protein [K04771; EC 3.4.21.107]
uraH (OYT95_14380): 5-hydroxyisourate hydrolase [K07127; EC 3.5.2.17]
uraH (OYT95_30805): 5-hydroxyisourate hydrolase [K07127; EC 3.5.2.17]
mtrB (OYT95_04880): two-component system, OmpR family, sensor histidine kinase MtrB [K07654; EC 2.7.13.3]
mtrA (OYT95_04885): two-component system, OmpR family, response regulator MtrA [K07670]
OYT95_43380: GAF domain-containing protein [K07682; EC 2.7.13.3]
OYT95_08505: trypsin-like peptidase domain-containing protein [K08372; EC 3.4.21.-]

Name of this pathway: Two-component system - Rhodococcus sp. JS3073
KEGG pathway rhjs02020
Class: Environmental Information Processing > Signal transduction

Two-component signal transduction systems enable bacteria to sense, respond, and adapt to changes in their environment or in their intracellular state. Each two-component system consists of a sensor protein-histidine kinase (HK) and a response regulator (RR). In the prototypical two-component pathway, the sensor HK phosphorylates its own conserved His residue in response to a signal(s) in the environment. Subsequently, the phosphoryl group of HK is transferred onto a specific Asp residue on the RR. The activated RR can then effect changes in cellular physiology, often by regulating gene expression. Two-component pathways thus often enable cells to sense and respond to stimuli by inducing changes in transcription.
